One subsystem of AGORA2 Streptococcus agalactiae MRI Z1 038, a genome-scale metabolic model of Streptococcus agalactiae MRI Z1 038, version 2.01: 15 reactions and 20 genes.

1. O3-Acetyl-L-serine acetate-lyase (adding 3,4-dihydroxypyridin-1-yl)
   3,4-Dihydroxypyridine + O-Acetyl-L-serine <=> 3-(3,4-Dihydroxypyridin-1-yl)-L-alanine + Acetate + 2 H+  (cytosol)
   Genes: SAG0145_RS219745 or WP_000262516.1

2. aspartate kinase, irreversible
   L-aspartate + ATP => 4-Phospho-L-aspartate + ADP  (cytosol)
   Genes: SAG0145_RS219785

3. aspartate-semialdehyde dehydrogenase, EC 1.2.1.11
   L-Aspartate 4-semialdehyde + NADP+ + phosphate <=> 4-Phospho-L-aspartate + H+ + NADPH  (cytosol)
   Genes: (WP_000542450.1 or SAG0145_RS217195) or (WP_000542450.1 or SAG0145_RS217195)

4. choline dehydrogenase, EC 1.1.1.-, 1.1.1.1
   Choline + NAD+ => betaine aldehyde + H+ + NADH  (cytosol)
   Genes: SAG0145_RS214245 or QOR44_RS07990 or SAG0145_RS214250

5. glycine cleavage complex, EC 2.1.2.10
   S-Aminomethyldihydrolipoylprotein + 5,6,7,8-Tetrahydrofolate => Dihydrolipolprotein + 5,10-Methylenetetrahydrofolate + Ammonium  (cytosol)
   Genes: WP_000685111.1 or SAG0145_RS214120

6. Glycine Hydroxymethyltransferase, Reversible, EC 2.1.2.1
   L-serine + 5,6,7,8-Tetrahydrofolate <=> Glycine + H2O + 5,10-Methylenetetrahydrofolate  (cytosol)
   Genes: SAG0145_RS218455 or WP_000575542.1

7. Threonine Aldolase, EC 4.1.2.5
   L-threonine <=> Acetaldehyde + Glycine  (cytosol)
   Genes: SAG0145_RS215940

8. glycerate dehydrogenase, EC 1.1.1.29
   H+ + 3-hydroxypyruvate + NADH <=> D-glycerate + NAD+  (cytosol)
   Genes: SAG0145_RS220310 or SAG0145_RS220310 or SAG0145_RS220310

9. Glycerate dehydrogenase (NADP), EC 1.1.1.79, 1.1.1.81
   H+ + 3-hydroxypyruvate + NADPH <=> D-glycerate + NADP+  (cytosol)
   Genes: SAG0145_RS220310 or SAG0145_RS220310

10. homoserine dehydrogenase (NADH), EC 1.1.1.3
   L-homoserine + NAD+ <=> L-Aspartate 4-semialdehyde + H+ + NADH  (cytosol)
   Genes: (SAG0145_RS219515 or WP_000152824.1) or (SAG0145_RS219515 or WP_000152824.1)

11. homoserine dehydrogenase (NADPH), EC 1.1.1.3
   L-homoserine + NADP+ <=> L-Aspartate 4-semialdehyde + H+ + NADPH  (cytosol)
   Genes: (WP_000152824.1 or SAG0145_RS219515) or (SAG0145_RS219515 or WP_000152824.1)

12. 3-Phospho-D-glycerateNAD+ 2-oxidoreductase, EC 1.1.1.95
   3-Phospho-D-glycerate + NAD+ <=> 3-phosphonatooxypyruvate(3-) + H+ + NADH  (cytosol)
   Genes: SAG0145_RS213830

13. Phosphoserine Phosphatase (L-Serine), EC 3.1.3.3
   H2O + O-Phospho-L-serine => phosphate + L-serine  (cytosol)
   Genes: SAG0145_RS218010

14. Threonine Synthase, EC 4.2.3.1
   H2O + O-phosphonato-L-homoserine(2-) => phosphate + L-threonine  (cytosol)
   Genes: WP_001029137.1 or SAG0145_RS214255

15. L-Threonine Deaminase, EC 4.3.1.19
   L-threonine => 2-Oxobutanoate + Ammonium  (cytosol)

Subsystem: Glycine, serine, alanine, and threonine metabolism